lactose degradation II in an organism or community that the file does not name
Subsystem of miBC2022_Anaerocaecibacter_muris_CLA_AA_M11-draft (thh32/MiMiC2), a genome-scale metabolic model of an organism or community that the file does not name. It holds 14 reactions and 1 gene.

1. glycosyl hydrolase family 35 protein, EC 3.2.1.23
   H2O + Lactose-6-phosphate -> Phosphate + LACT  (cytosol)
   Genes: NODE_4_length_245957_cov_455.858618_20620_17918

2. Lactose galactohydrolase, EC 3.2.1.23
   H2O + LACT -> D-Glucose + Galactose  (cytosol)
   Genes: NODE_4_length_245957_cov_455.858618_20620_17918

3. Lactose galactohydrolase, EC 3.2.1.23
   H2O + LACT -> Galactose + ALPHA-D-GLUCOSE  (cytosol)
   Genes: NODE_4_length_245957_cov_455.858618_20620_17918

4. beta-D-Galactosyl-1,4-beta-D-glucosylceramide galactohydrolase, EC 3.2.1.23
   H2O + LacCer -> beta D-Galactose + Glucocerebroside  (cytosol)
   Genes: NODE_4_length_245957_cov_455.858618_20620_17918

5. 3-Ketolactose galactohydrolase, EC 3.2.1.23
   H2O + 3-Ketolactose -> beta-D-Glucose + 3-Keto-beta-D-galactose  (cytosol)
   Genes: NODE_4_length_245957_cov_455.858618_20620_17918

6. Gal-beta1->3GalNAc-beta1->4Gal-beta1->4Glc-beta1->1'Cer galactohydrolase, EC 3.2.1.23
   H2O + GA1 -> Galactose + GA2  (cytosol)
   Genes: NODE_4_length_245957_cov_455.858618_20620_17918

7. glycosyl hydrolase family 35 protein, EC 3.2.1.23
   H2O + GM1 <-> Galactose + GM2  (cytosol)
   Genes: NODE_4_length_245957_cov_455.858618_20620_17918

8. beta-D-Galactosyl-1,4-beta-D-glucosylceramide galactohydrolase, EC 3.2.1.23
   H2O + LacCer -> Galactose + Glucocerebroside  (cytosol)
   Genes: NODE_4_length_245957_cov_455.858618_20620_17918

9. D-Galactosyl-N-acetyl-D-galactosaminyl-(N-acetylneuraminyl)-D- galactosyl-D-glucosylceramide galactohydrolase, EC 3.2.1.23
   H2O + GM1 -> Galactose + GM2  (cytosol)
   Genes: NODE_4_length_245957_cov_455.858618_20620_17918

10. R06099, EC 3.2.1.23
   H2O + LacCer -> Glucocerebroside + alpha-D-Galactose  (cytosol)
   Genes: NODE_4_length_245957_cov_455.858618_20620_17918

11. D-Galactosyl-N-acetyl-D-galactosaminyl-(N-acetylneuraminyl)-D- galactosyl-D-glucosylceramide galactohydrolase, EC 3.2.1.23
   H2O + GM1 -> beta D-Galactose + GM2  (cytosol)
   Genes: NODE_4_length_245957_cov_455.858618_20620_17918

12. D-Galactosyl-N-acetyl-D-galactosaminyl-(N-acetylneuraminyl)-D- galactosyl-D-glucosylceramide galactohydrolase, EC 3.2.1.23
   H2O + GM1 -> GM2 + alpha-D-Galactose  (cytosol)
   Genes: NODE_4_length_245957_cov_455.858618_20620_17918

13. Gal-beta1->3GalNAc-beta1->4Gal-beta1->4Glc-beta1->1'Cer galactohydrolase, EC 3.2.1.23
   H2O + GA1 -> beta D-Galactose + GA2  (cytosol)
   Genes: NODE_4_length_245957_cov_455.858618_20620_17918

14. Gal-beta1->3GalNAc-beta1->4Gal-beta1->4Glc-beta1->1'Cer galactohydrolase, EC 3.2.1.23
   H2O + GA1 -> GA2 + alpha-D-Galactose  (cytosol)
   Genes: NODE_4_length_245957_cov_455.858618_20620_17918